Glycolysis/gluconeogenesis in Escherichia coli KTE25
Subsystem of AGORA2 Escherichia coli KTE25, a genome-scale metabolic model of Escherichia coli KTE25, version 2.01. It holds 38 reactions and 68 genes.

1. 6-phospho-beta-glucosidase, EC 3.2.1.86
   Water + Salicin 6-phosphate → 2-(Hydroxymethyl)phenol + D-Glucose 6-phosphate  (cytosol)
   Genes: WEI_RS04980 or WP_001524777.1 or WP_001350137.1 or WEI_RS00765

2. alpha-D-Glucose 6-phosphate ketol-isomerase, EC 5.3.1.9
   D-Glucose 6-phosphate ⇌ beta-D-glucose 6-phosphate  (cytosol)
   Genes: WEI_RS21640 or WP_000789981.1

3. beta-D-Glucose 6-phosphate ketol-isomerase, EC 5.3.1.9
   beta-D-glucose 6-phosphate ⇌ D-Fructose 6-phosphate  (cytosol)
   Genes: WEI_RS21640 or WP_000789981.1

4. Phosphofructokinase, EC 2.7.1.11
   ATP + D-Fructose 6-phosphate → ADP + D-Fructose 1,6-bisphosphate + proton  (cytosol)
   Genes: 1169344.3.215_22.peg or 1169344.3.2476_23.peg

5. Fructose-Bisphosphate Aldolase, EC 4.1.2.13
   D-Fructose 1,6-bisphosphate ⇌ Dihydroxyacetone phosphate + Glyceraldehyde 3-phosphate  (cytosol)
   Genes: 1169344.3.2899_4.peg or 1169344.3.3833_5.peg or 1169344.3.4438_5.peg

6. Triose-Phosphate Isomerase, EC 5.3.1.1
   Dihydroxyacetone phosphate ⇌ Glyceraldehyde 3-phosphate  (cytosol)
   Genes: 1169344.3.218_45.peg

7. Glyceraldehyde-3-Phosphate Dehydrogenase, EC 1.2.1.12, 1.2.1.59
   Glyceraldehyde 3-phosphate + Nicotinamide adenine dinucleotide + hydrogenphosphate ⇌ 3-Phospho-D-glyceroyl phosphate + proton + Nicotinamide adenine dinucleotide - reduced  (cytosol)
   Genes: 1169344.3.2214_11.peg

8. Acylphosphatase, EC 3.6.1.7
   3-Phospho-D-glyceroyl phosphate + Water → 3-Phospho-D-glycerate + proton + hydrogenphosphate  (cytosol)
   Genes: WEI_RS14775

9. Phosphoglycerate Kinase, EC 2.7.2.3
   3-Phospho-D-glycerate + ATP ⇌ 3-Phospho-D-glyceroyl phosphate + ADP  (cytosol)
   Genes: 1169344.3.3834_30.peg

10. Diphosphoglyceromutase, EC 5.4.2.4
   3-Phospho-D-glyceroyl phosphate ⇌ 2,3-bisphosphonato-D-glycerate(5-) + proton  (cytosol)
   Genes: WEI_RS09660

11. Phosphoglycerate Mutase, EC 5.4.2.1, 5.4.2.11, 5.4.2.12
   D-Glycerate 2-phosphate ⇌ 3-Phospho-D-glycerate  (cytosol)
   Genes: 1169344.3.1561_33.peg or 1169344.3.741_33.peg

12. Fructose-Bisphosphatase, EC 3.1.3.11
   D-Fructose 1,6-bisphosphate + Water → D-Fructose 6-phosphate + hydrogenphosphate  (cytosol)
   Genes: 1169344.3.224_10.peg or 1169344.3.3843_10.peg or 1169344.3.644_8.peg

13. Glucose-6-Phosphate Isomerase, EC 5.3.1.9
   D-Glucose 6-phosphate ⇌ D-Fructose 6-phosphate  (cytosol)
   Genes: 1169344.3.330_27.peg

14. phosphoglucomutase, EC 5.4.2.2
   beta D-Glucose 1-phosphate ⇌ beta-D-glucose 6-phosphate  (cytosol)
   Genes: (WEI_RS12905 or WP_000775772.1) or (WEI_RS12905 or WP_000775772.1)

15. Phosphoglucomutase, EC 5.4.2.2, 5.4.2.5, 5.4.2.8
   D-Glucose 1-phosphate ⇌ D-Glucose 6-phosphate  (cytosol)
   Genes: (WEI_RS16015 or WP_001295873.1) or (WP_000775772.1 or WEI_RS12905)

16. Salicin 6 phosphate glucohydrolase, EC 3.2.1.86
   Water + Salicin 6-phosphate → 2-(Hydroxymethyl)phenol + beta-D-glucose 6-phosphate  (cytosol)
   Genes: (WP_001524777.1 or WEI_RS04980 or WP_001350137.1 or WEI_RS00765) or (WP_001350137.1 or WEI_RS00765 or WP_001524777.1 or WEI_RS04980)

17. Arbutin 6-phosphate glucohydrolase, EC 3.2.1.86
   Arbutin 6-phosphate + Water → D-Glucose 6-phosphate + Hydroquinone  (cytosol)
   Genes: WEI_RS00765 or WP_001350137.1 or WP_001524777.1 or WEI_RS04980

18. Arbutin 6-phosphate glucohydrolase, EC 3.2.1.86
   Arbutin 6-phosphate + Water → beta-D-glucose 6-phosphate + Hydroquinone  (cytosol)
   Genes: (WEI_RS00765 or WP_001350137.1 or WEI_RS04980 or WP_001524777.1) or (WEI_RS04980 or WP_001524777.1 or WP_001350137.1 or WEI_RS00765)

19. alpha-D-Hexose 1-phosphate 1,6-phosphomutase
   alpha-D-Hexose 1-phosphate ⇌ alpha-D-Hexose 6-phosphate  (cytosol)
   Genes: WP_000775772.1 or WEI_RS12905

20. alcohol dehydrogenase (ethanol), EC 1.1.1.1, 1.1.1.71
   Ethanol + Nicotinamide adenine dinucleotide ⇌ Acetaldehyde + proton + Nicotinamide adenine dinucleotide - reduced  (cytosol)
   Genes: (WP_001314371.1 or WEI_RS16075 or WEI_RS01450 or WP_001524289.1 or WEI_RS12370 or WEI_RS17800 or WEI_RS13275 or WEI_RS20335 or WP_001058802.1) or (WEI_RS20335 or WP_001058802.1 or WEI_RS17800 or WEI_RS12370 or WEI_RS13275 or WEI_RS16075 or WP_001314371.1 or WEI_RS01450 or WP_001524289.1)

21. Aldehyde Dehydrogenase (Acetaldehyde, NAD), EC 1.2.1.3, 1.2.1.5
   Acetaldehyde + Water + Nicotinamide adenine dinucleotide → Acetate + 2 proton + Nicotinamide adenine dinucleotide - reduced  (cytosol)
   Genes: WP_000115933.1 or WP_000183978.1 or WP_001075686.1 or WP_000153502.1

22. Acetyl Coenzyme A Synthetase, EC 6.2.1.1
   Acetate + ATP + Coenzyme A → Acetyl-CoA + AMP + Diphosphate  (cytosol)
   Genes: WP_001523682.1 or WEI_RS21350

23. pyruvate dehydrogenase (dihydrolipoamide) reversible, EC 2.3.1.12
   S-Acetyldihydrolipoamide + Coenzyme A ⇌ Acetyl-CoA + dihydrolipoamide  (cytosol)
   Genes: WEI_RS19090

24. pyruvate dehydrogenase (dihydrolipoamide dehydrogenase), EC 1.8.1.4
   dihydrolipoamide + Nicotinamide adenine dinucleotide → proton + lipoamide + Nicotinamide adenine dinucleotide - reduced  (cytosol)
   Genes: WEI_RS19085 or WEI_RS21465 or WEI_RS19085 or WEI_RS17915

25. aldehyde dehydrogenase D glyceraldehyde NAD
   D-Glyceraldehyde + Water + Nicotinamide adenine dinucleotide → D-glycerate + 2 proton + Nicotinamide adenine dinucleotide - reduced  (cytosol)
   Genes: WP_001075686.1 or WP_000183978.1 or WP_000115933.1 or WP_000153502.1

26. 6-phospho-beta-glucosidase, EC 3.2.1.86
   6-Phospho-beta-D-glucosyl-(1,4)-D-glucose + Water → D-Glucose 6-phosphate + D-glucose  (cytosol)
   Genes: (WP_001524777.1 or WEI_RS04980 or WEI_RS00765 or WP_001350137.1) or (WEI_RS04980 or WP_001524777.1 or WEI_RS00765 or WP_001350137.1)

27. aldose 1-epimerase (glucose), reversible, EC 5.1.3.3
   beta D-glucose ⇌ D-glucose  (cytosol)
   Genes: (WEI_RS15770 or WP_001525389.1 or WP_001523566.1) or WEI_RS15755

28. Hexokinase (D-Glucose:ATP), EC 2.7.1.1, 2.7.1.2
   ATP + D-glucose → ADP + D-Glucose 6-phosphate + proton  (cytosol)
   Genes: WP_000170355.1 or WEI_RS07540

29. Enolase, EC 4.2.1.11
   D-Glycerate 2-phosphate ⇌ Water + Phosphoenolpyruvate  (cytosol)
   Genes: 1169344.3.3675_3.peg

30. Pyruvate Kinase, EC 2.7.1.40
   ADP + proton + Phosphoenolpyruvate → ATP + Pyruvate  (cytosol)
   Genes: 1169344.3.2430_36.peg or 1169344.3.2612_36.peg

31. L-Lactate Dehydrogenase, EC 1.1.1.27
   L-lactate + Nicotinamide adenine dinucleotide ⇌ proton + Nicotinamide adenine dinucleotide - reduced + Pyruvate  (cytosol)
   Genes: WEI_RS01375 or WEI_RS01375

32. phosphoenolpyruvate synthase, EC 2.7.9.2
   ATP + Water + Pyruvate → AMP + 2 proton + Phosphoenolpyruvate + hydrogenphosphate  (cytosol)
   Genes: WP_000069375.1 or WEI_RS11555

33. fructose-1-phosphate kinase, EC 2.7.1.56
   ATP + D-Fructose 1-phosphate → ADP + D-Fructose 1,6-bisphosphate + proton  (cytosol)
   Genes: ((WP_000091263.1 or WEI_RS09110) and unknown gene) or (WEI_RS15765 or WP_001524328.1)

34. Glucose-1-phosphatase, irreversible
   D-Glucose 1-phosphate + Water → D-glucose + hydrogenphosphate  (cytosol)
   Genes: WEI_RS14650 or WP_001296610.1

35. glucose-1-phosphate adenylyltransferase, EC 2.7.7.27
   ATP + D-Glucose 1-phosphate + proton → ADP alpha-D-glucoside(2-) + Diphosphate  (cytosol)
   Genes: unknown gene and (WP_000253975.1 or WEI_RS02275)

36. ATPD-glucose 6-phosphotransferase, EC 2.7.1.1
   ATP + beta D-glucose → ADP + beta-D-glucose 6-phosphate + proton  (cytosol)
   Genes: WEI_RS07540 or WP_000170355.1

37. 3-Phospho-D-erythronate hydro-lyase
   3-Phospho-D-erythronate ⇌ Water + Phosphoenol-4-deoxy-3-tetrulosonate  (cytosol)
   Genes: WP_001525111.1 or WEI_RS08640

38. Phosphofructokinase, EC 2.7.1.11
   ATP + D-Tagatose 6-phosphate → ADP + proton + D-Tagatose 1,6-biphosphate  (cytosol)
   Genes: ((WP_000091263.1 or WEI_RS09110) and unknown gene) or WEI_RS22240 or (WP_001524328.1 or WEI_RS15765)